Pathway: Sulfur relay system - Methanobacterium sp. MB1
KEGG pathway meth04122
Organism: Methanobacterium sp. MB1 (Prokaryotes > Archaea > Methanobacteriota > Methanobacterium)
The steps and any description are KEGG's general ones. This genome's genes are matched to them by orthology.
Class: Genetic Information Processing > Folding, sorting and degradation

[Interactions and regulation (reference wiring, genes placed by orthology)]
* MBMB1_1159 [moaD] binds MBMB1_0149 [moeB]/MBMB1_1135 [moeB].
* MBMB1_1159 [moaD] activates MBMB1_0917 [MOCS2B].
* iscS1/iscS3/MBMB1_1142 [iscS] activates MBMB1_0149 [moeB]/MBMB1_1135 [moeB].
* iscS1/iscS3/MBMB1_1142 [iscS] activates thiI.

[Genes]
* MBMB1_1142: hypothetical protein [K04487; EC 2.8.1.7]
* iscS1 (MBMB1_1144): Cysteine desulfurase [K04487; EC 2.8.1.7]
* iscS3 (MBMB1_1155): putative cysteine desulfurase [K04487; EC 2.8.1.7]
* MBMB1_0917: molybdopterin biosynthesis MoaE protein [K03635; EC 2.8.1.12]
* moaA (MBMB1_0107): putative cyclic pyranopterin monophosphate synthase [K03639; EC 4.1.99.22]
* MBMB1_1159: hypothetical protein [K03636]
* MBMB1_0149: UBA/THiF-type NAD/FAD binding protein [K21029; EC 2.7.7.80]
* MBMB1_1135: UBA/THIF-type NAD/FAD binding protein [K21029; EC 2.7.7.80]
* moaC (MBMB1_0725): putative cyclic pyranopterin monophosphate synthase accessory protein [K03637; EC 4.6.1.17]
* MBMB1_1294: molybdenum cofactor synthesis domain-containing protein [K03638; EC 2.7.7.75]
* thiI (MBMB1_1136): putative tRNA sulfurtransferase [K03151; EC 2.8.1.4]
* MBMB1_1134: hypothetical protein [K03154]
* MBMB1_1535: hypothetical protein [K03154]
